Linoleic acid metabolism in Burkholderia pseudomallei (strain K96243)
Subsystem of Path2Models BMID000000140700, a genome-scale metabolic model of Burkholderia pseudomallei (strain K96243). It holds 1 reaction and 5 genes.
The model assigns no subsystems; reactions are grouped by the KEGG pathway of their KEGG reaction, so a group may be only a fragment of its pathway. Arrows are two-way because the pipeline did not curate directions.

reaction | equation | compartment | EC | gene rule | PMID
MNXR60361_i: Linoleoyl-CoA,hydrogen-donor:oxygen oxidoreductase | 2 H2O + gamma-linolenate + an oxidized electron acceptor <=> AH2 + linoleate + dioxygen | intracellular | 1.14.19.-, 1.14.19.3 | MetaCyc_GJNI_5614_MONOMER or MetaCyc_GJNI_5617_MONOMER or MetaCyc_GJNI_58_MONOMER or MetaCyc_GJNI_483_MONOMER or MetaCyc_GJNI_2437_MONOMER | -

Genes: MetaCyc_GJNI_5614_MONOMER, MetaCyc_GJNI_5617_MONOMER, MetaCyc_GJNI_58_MONOMER, MetaCyc_GJNI_483_MONOMER, MetaCyc_GJNI_2437_MONOMER